Path2Models BMID000000142616: Taurine and hypotaurine metabolism
Organism: Saccharothrix espanaensis (strain ATCC 51144 / DSM 44229 / JCM 9112 / NBRC 15066 / NRRL 15764)
7 reactions and 16 genes.
The model assigns no subsystems; reactions are grouped by the KEGG pathway of their KEGG reaction, so a group may be only a fragment of its pathway. Arrows are two-way because the pipeline did not curate directions.

- H2O + L-alanine zwitterion + NAD(+) <=> H(+) + NADH(2-) + NH4(+) + pyruvate in the intracellular. L-Alanine:NAD+ oxidoreductase (deaminating) (EC 1.4.1.1), encoded by BN6_65700 or BN6_75210. KEGG R00396.
- H2O + NAD(+) + L-glutamate <=> H(+) + NADH(2-) + NH4(+) + 2-oxoglutarate in the intracellular. L-glutamate:NAD+ oxidoreductase (deaminating) (EC 1.4.1.2, 1.4.1.3, 1.4.1.4), encoded by BN6_13230 or BN6_67190 or BN6_60670 or BN6_60680 or BN6_68310 or BN6_68320. KEGG R00243.
- CO(2) + ammonioacetaldehyde + succinate(2-) + HSO(3)(-) <=> 2-oxoglutarate + taurine + dioxygen in the intracellular. Taurine, 2-oxoglutarate:O2 oxidoreductase (sulfite-forming) (EC 1.14.11.17), encoded by BN6_40040 or BN6_58510. KEGG R05320.
- H(+) + L-cysteate(1-) <=> CO(2) + taurine in the intracellular. 3-Sulfo-L-alanine carboxy-lyase (taurine-forming) (EC 4.1.1.-, 4.1.1.15, 4.1.1.29), encoded by BN6_37020. KEGG R01682.
- H(+) + 3-sulfino-L-alanine <=> CO(2) + hypotaurine zwitterion in the intracellular. 3-Sulfino-L-alanine carboxy-lyase (EC 4.1.1.15, 4.1.1.29), encoded by BN6_37020. KEGG R02466.
- taurine + (5-L-Glutamyl)-peptide <=> a peptide + 5-Glutamyl-taurine in the intracellular. (5-L-glutamyl)-peptide:taurine 5-glutamyltransferase (EC 2.3.2.2), encoded by BN6_00610 or BN6_52190 or BN6_63070. KEGG R01687.
- acetyl phosphate(2-) + ADP <=> acetate + ATP in the intracellular. ATP:acetate phosphotransferase (EC 2.7.2.1, 2.7.2.15), encoded by BN6_38060 or BN6_45490. KEGG R00315.

Genes: BN6_65700, BN6_75210, BN6_13230, BN6_67190, BN6_60670, BN6_60680, BN6_68310, BN6_68320, BN6_40040, BN6_58510, BN6_37020, BN6_00610, BN6_52190, BN6_63070, BN6_38060, BN6_45490